One subsystem of AGORA2 Lactobacillus reuteri I5007, a genome-scale metabolic model of Lactobacillus reuteri I5007, version 2.01: 22 reactions and 18 genes.
Reactions are grouped by the subsystem they have in other AGORA2 strains.

1. Carbamoyl-Phosphate Synthase (Glutamine-Hydrolysing), EC 6.3.5.5
   2 ATP + L-glutamine + H2O + Bicarbonate -> 2 ADP + Carbamoyl phosphate + L-glutamate + 2 H+ + phosphate  (cytoplasm)
   Genes: 1340495.3.1036_1.peg or 1340495.3.1037_4.peg or 1340495.3.93_1.peg or 1340495.3.94_4.peg

2. aspartate carbamoyltransferase, EC 2.1.3.2
   L-aspartate + Carbamoyl phosphate -> N-Carbamoyl-L-aspartate + H+ + phosphate  (cytoplasm)
   Genes: 1340495.3.1838_5.peg

3. Dihydroorotase, EC 3.5.2.3
   (S)-dihydroorotate + H2O <-> N-Carbamoyl-L-aspartate + H+  (cytoplasm)
   Genes: 1340495.3.1837_6.peg

4. CTP Synthase (Glutamine), EC 6.3.4.2
   ATP + L-glutamine + H2O + UTP -> ADP + CTP + L-glutamate + 2 H+ + phosphate  (cytoplasm)
   Genes: 1340495.3.1730_19.peg

5. Fumarate dependent DHORD, EC 1.3.98.1
   (S)-dihydroorotate + Fumarate -> Orotate + Succinate  (cytoplasm)
   Genes: 1340495.3.1836_9.peg

6. Orotidine-5-phosphate pyrophosphate phosphoribosyltransferase, EC 2.4.2.10
   Orotate + 5-Phospho-alpha-D-ribose 1-diphosphate -> Orotidine 5-phosphate + Diphosphate  (cytoplasm)
   Genes: 1340495.3.1834_13.peg

7. Orotidine-5-Phosphate Decarboxylase, EC 4.1.1.23
   H+ + Orotidine 5-phosphate -> CO2 + UMP  (cytoplasm)
   Genes: 1340495.3.1835_14.peg

8. Uridine Kinase (ATP:Uridine), EC 2.7.1.213, 2.7.1.48
   ATP + Uridine -> ADP + H+ + UMP  (cytoplasm)
   Genes: LRI_RS03730 or WP_003668449.1

9. cytidine kinase (dCTP:Cytidine), EC 2.7.1.48
   Cytidine + dCTP -> CMP + dCDP + H+  (cytoplasm)
   Genes: LRI_RS03730

10. cytidine kinase (dUTP:Cytidine), EC 2.7.1.48
   Cytidine + dUTP -> CMP + dUDP + H+  (cytoplasm)
   Genes: LRI_RS03730

11. cytidine kinase (dATP:Cytidine), EC 2.7.1.48
   Cytidine + dATP -> CMP + dADP + H+  (cytoplasm)
   Genes: LRI_RS03730

12. cytidine kinase (dGTP:Cytidine), EC 2.7.1.48
   Cytidine + dGTP -> CMP + dGDP + H+  (cytoplasm)
   Genes: LRI_RS03730

13. cytidine kinase (dTTP:Cytidine), EC 2.7.1.48
   Cytidine + dTTP -> CMP + dTDP + H+  (cytoplasm)
   Genes: LRI_RS03730

14. uridine kinase (GTP:Uridine), EC 2.7.1.48
   GTP + Uridine -> GDP + H+ + UMP  (cytoplasm)
   Genes: LRI_RS03730 or WP_003668449.1

15. uridine kinase (ITP:Uridine), EC 2.7.1.48
   ITP(3-) + Uridine -> H+ + IDP(3-) + UMP  (cytoplasm)
   Genes: LRI_RS03730 or WP_003668449.1

16. uridine kinase (UTP:Uridine), EC 2.7.1.48
   Uridine + UTP -> H+ + UDP + UMP  (cytoplasm)
   Genes: LRI_RS03730

17. uridine kinase (dCTP:Uridine), EC 2.7.1.48
   dCTP + Uridine -> dCDP + H+ + UMP  (cytoplasm)
   Genes: LRI_RS03730

18. uridine kinase (dUTP:Uridine), EC 2.7.1.48
   dUTP + Uridine -> dUDP + H+ + UMP  (cytoplasm)
   Genes: LRI_RS03730

19. uridine kinase (dATP:Uridine), EC 2.7.1.48
   dATP + Uridine -> dADP + H+ + UMP  (cytoplasm)
   Genes: LRI_RS03730

20. uridine kinase (dGTP:Uridine), EC 2.7.1.48
   dGTP + Uridine -> dGDP + H+ + UMP  (cytoplasm)
   Genes: LRI_RS03730

21. uridine kinase (dTTP:Uridine), EC 2.7.1.48
   dTTP + Uridine -> dTDP + H+ + UMP  (cytoplasm)
   Genes: LRI_RS03730

22. yUMP synthetase, EC 4.2.1.70
   alpha-D-Ribose 5-phosphate + uracil <-> H2O + Pseudouridine 5-phosphate  (cytoplasm)
   Genes: (LRI_RS05970 and LRI_RS02535) or (unknown gene and (LRI_RS05155 or WP_016496854.1) and unknown gene and (WP_003674248.1 or LRI_RS05705) and unknown genes

Subsystem: Pyrimidine synthesis